KBase model GCF_000092245.1: Valine, leucine and isoleucine biosynthesis
Organism: Arcobacter nitrofigilis DSM 7299
8 reactions and 8 genes.
The model file names no subsystems; reactions are grouped by the subsystem or pathway that their identifiers have in BiGG, VMH, KEGG or MetaCyc, so a group may be only a fragment of its pathway.

- H2O + Acetyl-CoA + 3-Methyl-2-oxobutanoate → CoA + H+ + 2-Isopropylmalate in the cytosol. acetyl-CoA:3-methyl-2-oxobutanoate C-acetyltransferase (thioester-hydrolysing, carboxymethyl-forming) (EC 2.3.3.13, 4.1.3.12), encoded by ARNIT_RS05910 and ARNIT_RS06170 and ARNIT_RS03550. KEGG R01213.
- 2-Isopropylmalate ⇌ H2O + 2-Isopropylmaleate in the cytosol. 2-Isopropylmalate hydro-lyase (EC 4.2.1.33), encoded by ARNIT_RS07070 or ARNIT_RS01500 or (ARNIT_RS01500 and ARNIT_RS07070). KEGG R03968.
- 3-Isopropylmalate ⇌ H2O + 2-Isopropylmaleate in the cytosol. 3-Isopropylmalate hydro-lyase (EC 4.2.1.33), encoded by ARNIT_RS07070 or ARNIT_RS01500 or (ARNIT_RS01500 and ARNIT_RS07070). KEGG R04001.
- 2-Aceto-2-hydroxybutanoate ⇌ (R)-3-Hydroxy-3-methyl-2-oxopentanoate in the cytosol. (S)-2-Aceto-2-hydroxybutanoate:NADP+ oxidoreductase (isomerizing) (EC 1.1.1.86, 5.4.99.3), encoded by ARNIT_RS14250. KEGG R05069.
- NADP + 2,3-Dihydroxy-3-methylvalerate ⇌ NADPH + H+ + (R)-3-Hydroxy-3-methyl-2-oxopentanoate in the cytosol. (R)-2,3-Dihydroxy-3-methylpentanoate:NADP+ oxidoreductase (isomerizing) (EC 1.1.1.86), encoded by ARNIT_RS14250. KEGG R05068.
- NAD + 3-Isopropylmalate ⇌ NADH + H+ + 2-isopropyl-3-oxosuccinate in the cytosol. 3-Isopropylmalate:NAD+ oxidoreductase (EC 1.1.1.85), encoded by ARNIT_RS07075. KEGG R04426.
- 2,3-Dihydroxy-3-methylvalerate → H2O + 3MOP in the cytosol. (R)-2,3-Dihydroxy-3-methylpentanoate hydro-lyase (EC 4.2.1.9), encoded by ARNIT_RS12880. KEGG R05070.
- NADP + 2,3-Dihydroxy-isovalerate ⇌ NADPH + H+ + 2-Oxo-3-hydroxyisovalerate in the cytosol. (R)-2,3-Dihydroxy-3-methylbutanoate:NADP+ oxidoreductase (isomerizing) (EC 1.1.1.86), encoded by ARNIT_RS14250. KEGG R04440.

Genes: ARNIT_RS05910, ARNIT_RS06170, ARNIT_RS03550, ARNIT_RS14250, ARNIT_RS07070, ARNIT_RS01500, ARNIT_RS07075, ARNIT_RS12880